O-glycan degradation in Escherichia coli E482
Subsystem of AGORA2 Escherichia coli E482, a genome-scale metabolic model of Escherichia coli E482, version 2.01. It holds 5 reactions and 2 genes.

- CMP-N-acetyl-beta-neuraminate(2-) + ganglioside GM1 ⇌ CMP + GD1b + H+ in the cytosol. GD1b synthase, encoded by ERDG_RS20865.
- N-Acetyl-D-galactosaminyl-1,4-beta-N-acetylneuraminyl-2,3-alpha-D- galactosyl-1,4-beta-D-glucosylceramide + CMP-N-acetyl-beta-neuraminate(2-) ⇌ CMP + GD2 + H+ in the cytosol. GD2 synthase, encoded by ERDG_RS20865.
- CMP-N-acetyl-beta-neuraminate(2-) + GT1a ⇌ CMP + GQ1 + H+ in the cytosol. GQ1 synthase, encoded by ERDG_RS20865.
- CMP-N-acetyl-beta-neuraminate(2-) + N-acetylneuraminosyl-D-galactosyl-N-acetyl-D-galactosaminyl-(N-acetylneuraminosyl)-D-galactosyl-D-glucosylceramide dianion ⇌ CMP + GT1b + H+ in the cytosol. GT1b synthase, encoded by ERDG_RS20865.
- GT1b + H2O → N-acetylneuraminate + GD1b in the cytosol. Sialidase, Cytosol (Neu2), encoded by WP_000871504.1.

Genes: ERDG_RS20865, WP_000871504.1